# Carotenoid biosynthesis - Methylobacterium sp. DM1
KEGG pathway metd00906
Organism: Methylobacterium sp. DM1 (Prokaryotes > Bacteria > Alphaproteobacteria > Methylobacterium)
Projected from a reference pathway through KEGG orthologs, so not all of it need apply to this organism.
Only part of this genome's gene assignments is listed here.
Class: Metabolism > Metabolism of terpenoids and polyketides

Lycopene biosynthesis, geranylgeranyl-PP => lycopene (module M00097, complete in this genome):
(1) Geranylgeranyl diphosphate => Prephytoene diphosphate. 2 Geranylgeranyl diphosphate <=> Diphosphate + Prephytoene diphosphate (R02065, EC 2.5.1.32). Catalysed by 15-cis-phytoene synthase: C0214_16675, C0214_23200.
(2) Prephytoene diphosphate => 15-cis-Phytoene. Prephytoene diphosphate <=> Diphosphate + 15-cis-Phytoene (R04218, EC 2.5.1.32). Catalysed by 15-cis-phytoene synthase: C0214_16675, C0214_23200.
(3) 15-cis-Phytoene => 15,9'-dicis-Phytofluene. Reaction R09653.
(4) 15,9'-dicis-Phytofluene => 9,15,9'-tricis-zeta-Carotene. Reaction R09654.
(5) 9,15,9'-tricis-zeta-Carotene => 9,9'-dicis-zeta-Carotene. Reaction R09655.
(6) 9,9'-dicis-zeta-Carotene => 7,9,9'-tricis-Neurosporene. Reaction R09656.
(7) 7,9,9'-tricis-Neurosporene => 7,9,7',9'-tetracis-Lycopene. Reaction R09658.
(8) 7,9,7',9'-tetracis-Lycopene => Lycopene. Reaction R07512.
(9) From the product of step 2: 15-cis-Phytoene => all-trans-Phytofluene. 15-cis-Phytoene + Acceptor <=> all-trans-Phytofluene + Reduced acceptor (R09692, EC 1.3.99.28, 1.3.99.29, 1.3.99.31). Catalysed by phytoene desaturase: C0214_16670, C0214_18850.
(10) all-trans-Phytofluene => all-trans-zeta-Carotene. all-trans-Phytofluene + Acceptor <=> all-trans-zeta-Carotene + Reduced acceptor (R04787, EC 1.3.99.28, 1.3.99.29, 1.3.99.31). Catalysed by phytoene desaturase: C0214_16670, C0214_18850.
(11) all-trans-zeta-Carotene => all-trans-Neurosporene. all-trans-zeta-Carotene + Reduced acceptor + Oxygen <=> all-trans-Neurosporene + 2 H2O + Acceptor (R04798, EC 1.3.99.26, 1.3.99.28, 1.3.99.31). Catalysed by phytoene desaturase: C0214_16670, C0214_18850.
(12) all-trans-Neurosporene => Lycopene. all-trans-Neurosporene + Reduced acceptor + Oxygen <=> Lycopene + Acceptor + 2 H2O (R04800, EC 1.3.99.26, 1.3.99.31). Catalysed by phytoene desaturase: C0214_16670, C0214_18850.

Spirilloxanthin biosynthesis, bacteria, lycopene => spirilloxanthin (module M01039, complete in this genome):
(1) Lycopene => 1-Hydroxy-1,2-dihydrolycopene. Lycopene + H2O <=> 1-Hydroxy-1,2-dihydrolycopene (R07519, EC 4.2.1.131). Catalysed by carotenoid 1,2-hydratase: C0214_15280.
(2) 1-Hydroxy-1,2-dihydrolycopene => 3,4-Dehydrorhodopin. 1-Hydroxy-1,2-dihydrolycopene + Acceptor <=> 3,4-Dehydrorhodopin + Reduced acceptor (R07520, EC 1.3.99.27). Catalysed by 1-hydroxycarotenoid 3,4-desaturase: C0214_15285.
(3) 3,4-Dehydrorhodopin => Anhydrorhodovibrin. 3,4-Dehydrorhodopin + S-Adenosyl-L-methionine <=> Anhydrorhodovibrin + S-Adenosyl-L-homocysteine (R07521, EC 2.1.1.210). Catalysed by demethylspheroidene O-methyltransferase: C0214_15295.
(4) Anhydrorhodovibrin => Rhodovibrin. Anhydrorhodovibrin + H2O <=> Rhodovibrin (R07522, EC 4.2.1.131). Catalysed by carotenoid 1,2-hydratase: C0214_15280.
(5) Rhodovibrin <=> Hydroxyspirilloxanthin (R07523, EC 1.3.99.27). Catalysed by 1-hydroxycarotenoid 3,4-desaturase: C0214_15285.
(6) Hydroxyspirilloxanthin => Spirilloxanthin. Hydroxyspirilloxanthin + S-Adenosyl-L-methionine <=> Spirilloxanthin + S-Adenosyl-L-homocysteine (R07524, EC 2.1.1.210). Catalysed by demethylspheroidene O-methyltransferase: C0214_15295.

Further reactions:
- 4,4'-Diaponeurosporen-4-al => 4,4'-Diaponeurosporenic acid. 4,4'-Diaponeurosporen-4-al + Reduced acceptor + Oxygen <=> 4,4'-Diaponeurosporenic acid + Acceptor + H2O (R09728, EC 1.2.99.-). Catalysed by diapolycopene oxygenase: C0214_18825.
- gamma-Carotene => 1'-Hydroxy-gamma-carotene. gamma-Carotene + H2O <=> 1'-Hydroxy-gamma-carotene (R07516, EC 4.2.1.131). Catalysed by carotenoid 1,2-hydratase: C0214_15280.
- 1'-Hydroxy-1',2'-dihydro-beta,psi-caroten-4'-one => Thiothece-474. 1'-Hydroxy-1',2'-dihydro-beta,psi-caroten-4'-one + S-Adenosyl-L-methionine <=> Thiothece-474 + S-Adenosyl-L-homocysteine (R12753, EC 2.1.1.210). Catalysed by demethylspheroidene O-methyltransferase: C0214_15295.
- Prephytoene diphosphate => 15-cis-Phytoene. Prephytoene diphosphate <=> all-trans-Phytoene + Diphosphate (R07270, EC 2.5.1.32). Catalysed by 15-cis-phytoene synthase: C0214_16675, C0214_23200.
- all-trans-Neurosporene => Chloroxanthin. all-trans-Neurosporene + H2O <=> Chloroxanthin (R07532, EC 4.2.1.131). Catalysed by carotenoid 1,2-hydratase: C0214_15280.
- Chloroxanthin => 3,4-Dihydrospheroidene. Chloroxanthin + S-Adenosyl-L-methionine <=> 3,4-Dihydrospheroidene + S-Adenosyl-L-homocysteine (R07533, EC 2.1.1.210). Catalysed by demethylspheroidene O-methyltransferase: C0214_15295.
- Chloroxanthin <=> Demethylspheroidene (R07534, EC 1.3.99.27). Catalysed by 1-hydroxycarotenoid 3,4-desaturase: C0214_15285.
- Demethylspheroidene => Spheroidene. Demethylspheroidene + S-Adenosyl-L-methionine <=> Spheroidene + S-Adenosyl-L-homocysteine (R07535, EC 2.1.1.210). Catalysed by demethylspheroidene O-methyltransferase: C0214_15295.
- Spheroidene => Hydroxyspheroidene. Spheroidene + H2O <=> Hydroxyspheroidene (R07536, EC 4.2.1.131). Catalysed by carotenoid 1,2-hydratase: C0214_15280.
- Spheroidenone => Hydroxyspheroidenone. Spheroidenone + H2O <=> Hydroxyspheroidenone (R07539, EC 4.2.1.131). Catalysed by carotenoid 1,2-hydratase: C0214_15280.
- 1-Hydroxy-1,2-dihydrolycopene => 3,4-Dihydroanhydrorhodovibrin. 1-Hydroxy-1,2-dihydrolycopene + S-Adenosyl-L-methionine <=> 3,4-Dihydroanhydrorhodovibrin + S-Adenosyl-L-homocysteine (R07527, EC 2.1.1.210). Catalysed by demethylspheroidene O-methyltransferase: C0214_15295.
- 3,4-Dihydroanhydrorhodovibrin => 3',4'-Dihydrorhodovibrin. 3,4-Dihydroanhydrorhodovibrin + H2O <=> 3',4'-Dihydrorhodovibrin (R07528, EC 4.2.1.131). Catalysed by carotenoid 1,2-hydratase: C0214_15280.
- 3',4'-Dihydrorhodovibrin => 3,4,3',4'-Tetrahydrospirilloxanthin. 3',4'-Dihydrorhodovibrin + S-Adenosyl-L-methionine <=> 3,4,3',4'-Tetrahydrospirilloxanthin + S-Adenosyl-L-homocysteine (R07529, EC 2.1.1.210). Catalysed by demethylspheroidene O-methyltransferase: C0214_15295.
- 4,4'-Diaponeurosporene => 4,4'-Diaponeurosporenic acid. 4,4'-Diaponeurosporene + 3 Reduced acceptor + 3 Oxygen <=> 4,4'-Diaponeurosporenic acid + 3 Acceptor + 4 H2O (R07654). Catalysed by diapolycopene oxygenase: C0214_18825.
- 4,4'-Diapolycopene => 4,4'-Diapolycopenedial. 4,4'-Diapolycopene + 4 Reduced acceptor + 4 Oxygen <=> 4,4'-Diapolycopenedial + 4 Acceptor + 6 H2O (R09671, EC 1.14.99.44). Catalysed by diapolycopene oxygenase: C0214_18825.
- Chlorobactene => Hydroxychlorobactene. Chlorobactene + H2O <=> Hydroxychlorobactene (R07543, EC 4.2.1.131). Catalysed by carotenoid 1,2-hydratase: C0214_15280.
- 1'-Hydroxy-gamma-carotene <=> 1'-Hydroxytorulene (R07517, EC 1.14.99.-). Catalysed by 1-hydroxycarotenoid 3,4-desaturase: C0214_15285.

Modules complete in this genome:
- Lycopene biosynthesis, geranylgeranyl-PP => lycopene (M00097)
- Spirilloxanthin biosynthesis, bacteria, lycopene => spirilloxanthin (M01039)
